A KEGG organism pathway
Organism: Rhodococcus sp. RCBS9 (Prokaryotes > Bacteria > Actinomycetota > Rhodococcus)
Derived from the reference map by orthology, which does not show that the pathway is active here.
Only part of this genome's gene assignments is listed here.

Reaction sequence 1 (genes listed for only part of it)
(1) L-Threonine => 2-Oxobutanoate. Reaction R00996.
(2) 2-Oxobutanoate => (S)-2-Aceto-2-hydroxybutanoate. Pyruvate + 2-Oxobutanoate <=> (S)-2-Aceto-2-hydroxybutanoate + CO2 (R08648, EC 2.2.1.6). Catalysed by acetolactate synthase I/III small subunit: ilvN (P0M12_24000).
(3) (S)-2-Aceto-2-hydroxybutanoate <=> (R)-3-Hydroxy-3-methyl-2-oxopentanoate (R05069, EC 1.1.1.86). Catalysed by ketol-acid reductoisomerase: ilvC (P0M12_24005).
(4) (R)-3-Hydroxy-3-methyl-2-oxopentanoate <=> (R)-2,3-Dihydroxy-3-methylpentanoate. (R)-2,3-Dihydroxy-3-methylpentanoate + NADP+ <=> (R)-3-Hydroxy-3-methyl-2-oxopentanoate + NADPH + H+ (R05068, EC 1.1.1.86). Catalysed by ketol-acid reductoisomerase: ilvC.
(5) (R)-2,3-Dihydroxy-3-methylpentanoate => (S)-3-Methyl-2-oxopentanoic acid. (R)-2,3-Dihydroxy-3-methylpentanoate <=> (S)-3-Methyl-2-oxopentanoic acid + H2O (R05070, EC 4.2.1.9). Catalysed by dihydroxy-acid dehydratase: ilvD (P0M12_07130), ilvD (P0M12_23985).
(6) (S)-3-Methyl-2-oxopentanoic acid => L-Isoleucine. L-Isoleucine + 2-Oxoglutarate <=> (S)-3-Methyl-2-oxopentanoic acid + L-Glutamate (R02199, EC 2.6.1.42). Catalysed by branched-chain amino acid aminotransferase: P0M12_29550.

Reaction sequence 2 (genes listed for only part of it)
(1) 3-Methyl-2-oxobutanoic acid + Acetyl-CoA => alpha-Isopropylmalate. Reaction R01213.
(2) alpha-Isopropylmalate <=> (2R,3S)-3-Isopropylmalate. alpha-Isopropylmalate <=> 2-Isopropylmaleate + H2O (R03968, EC 4.2.1.33). Catalysed by 3-isopropylmalate/(R)-2-methylmalate dehydratase large subunit: leuC (P0M12_24060); 3-isopropylmalate/(R)-2-methylmalate dehydratase small subunit: leuD (P0M12_24065). Then: (2R,3S)-3-Isopropylmalate <=> 2-Isopropylmaleate + H2O (R04001, EC 4.2.1.33). Catalysed by 3-isopropylmalate/(R)-2-methylmalate dehydratase large subunit: leuC; 3-isopropylmalate/(R)-2-methylmalate dehydratase small subunit: leuD.
(3) (2R,3S)-3-Isopropylmalate => 4-Methyl-2-oxopentanoate. Reaction R04426 then R01652.

Reaction sequence 3
(1) Pyruvate => (S)-2-Acetolactate. (S)-2-Acetolactate + CO2 <=> 2 Pyruvate (R00226, EC 2.2.1.6). Catalysed by acetolactate synthase I/III small subunit: ilvN.
(2) (S)-2-Acetolactate <=> 3-Hydroxy-3-methyl-2-oxobutanoic acid (R05071, EC 1.1.1.86). Catalysed by ketol-acid reductoisomerase: ilvC.
(3) 3-Hydroxy-3-methyl-2-oxobutanoic acid <=> (R)-2,3-Dihydroxy-3-methylbutanoate. (R)-2,3-Dihydroxy-3-methylbutanoate + NADP+ <=> 3-Hydroxy-3-methyl-2-oxobutanoic acid + NADPH + H+ (R04440, EC 1.1.1.86). Catalysed by ketol-acid reductoisomerase: ilvC.
* Alternative to steps 2-3: (S)-2-Acetolactate => (R)-2,3-Dihydroxy-3-methylbutanoate. (R)-2,3-Dihydroxy-3-methylbutanoate + NADP+ <=> (S)-2-Acetolactate + NADPH + H+ (R04439, EC 1.1.1.86). Catalysed by ketol-acid reductoisomerase: ilvC.
(4) (R)-2,3-Dihydroxy-3-methylbutanoate => 3-Methyl-2-oxobutanoic acid. (R)-2,3-Dihydroxy-3-methylbutanoate <=> 3-Methyl-2-oxobutanoic acid + H2O (R04441, EC 4.2.1.9). Catalysed by dihydroxy-acid dehydratase: ilvD.
(5) 3-Methyl-2-oxobutanoic acid => L-Valine. L-Valine + 2-Oxoglutarate <=> 3-Methyl-2-oxobutanoic acid + L-Glutamate (R01214, EC 2.6.1.42). Catalysed by branched-chain amino acid aminotransferase: P0M12_29550.
(6) New starting compound: 2-Oxobutanoate => (S)-2-Aceto-2-hydroxybutanoate. Reaction R08648 (ilvN), as in step 2 of reaction sequence 1.
(7) (S)-2-Aceto-2-hydroxybutanoate <=> (R)-3-Hydroxy-3-methyl-2-oxopentanoate. Reaction R05069 (ilvC), as in step 3 of reaction sequence 1.
(8) (R)-3-Hydroxy-3-methyl-2-oxopentanoate <=> (R)-2,3-Dihydroxy-3-methylpentanoate. Reaction R05068 (ilvC), as in step 4 of reaction sequence 1.
(9) (R)-2,3-Dihydroxy-3-methylpentanoate => (S)-3-Methyl-2-oxopentanoic acid. Reaction R05070 (ilvD), as in step 5 of reaction sequence 1.
(10) (S)-3-Methyl-2-oxopentanoic acid => L-Isoleucine. Reaction R02199 (P0M12_29550), as in step 6 of reaction sequence 1.

Further reactions
* (R)-2-Methylmalate => 2-Methylmaleate. (R)-2-Methylmalate <=> 2-Methylmaleate + H2O (R03896, EC 4.2.1.35). Catalysed by 3-isopropylmalate/(R)-2-methylmalate dehydratase large subunit: leuC; 3-isopropylmalate/(R)-2-methylmalate dehydratase small subunit: leuD.
* 2-Methylmaleate => D-erythro-3-Methylmalate. 2-Methylmaleate + H2O <=> D-erythro-3-Methylmalate (R03898, EC 4.2.1.35). Catalysed by 3-isopropylmalate/(R)-2-methylmalate dehydratase large subunit: leuC; 3-isopropylmalate/(R)-2-methylmalate dehydratase small subunit: leuD.
* 3-Methyl-2-oxobutanoic acid <=> L-Valine. L-Valine + Pyruvate <=> 3-Methyl-2-oxobutanoic acid + L-Alanine (R01215, EC 2.6.1.66). Catalysed by alanine-synthesizing transaminase: P0M12_17430.
* L-Leucine <=> 4-Methyl-2-oxopentanoate. L-Leucine + 2-Oxoglutarate <=> 4-Methyl-2-oxopentanoate + L-Glutamate (R01090, EC 2.6.1.42). Catalysed by branched-chain amino acid aminotransferase: P0M12_29550.

The pathway described above: Valine, leucine and isoleucine biosynthesis - Rhodococcus sp. RCBS9
KEGG pathway rhrc00290
Class: Metabolism > Amino acid metabolism

Modules complete in this genome
* Isoleucine biosynthesis, threonine => 2-oxobutanoate => isoleucine (M00570)
* Leucine biosynthesis, 2-oxoisovalerate => 2-oxoisocaproate (M00432)
